A KEGG organism pathway
Organism: Mycobacterium canettii CIPT 140060008 (Prokaryotes > Bacteria > Actinomycetota > Mycobacterium) (part 8 of 8)
Genes are placed on KEGG's reference pathway by orthology. The organism may not use every step.

Further reactions:
* 1,2-Diacyl-sn-glycerol <=> Phosphatidate. ATP + 1,2-Diacyl-sn-glycerol <=> ADP + Phosphatidate (R02240, EC 2.7.1.107). Catalysed by diacylglycerol kinase (ATP): BN44_50195.
* N-Acetyl-D-glucosamine 6-phosphate <=> D-Glucosamine 6-phosphate. N-Acetyl-D-glucosamine 6-phosphate + H2O <=> D-Glucosamine 6-phosphate + Acetate (R02059, EC 3.5.1.25). Catalysed by N-acetylglucosamine-6-phosphate deacetylase: nagA (BN44_70132).
* cis-4-Hydroxy-D-proline <=> 1-Pyrroline-4-hydroxy-2-carboxylate. cis-4-Hydroxy-D-proline + Oxygen <=> 1-Pyrroline-4-hydroxy-2-carboxylate + Hydrogen peroxide (R04221, EC 1.4.3.3). Catalysed by D-amino-acid oxidase: aao.
* CDP-diacylglycerol <=> Phosphatidylglycerophosphate. CDP-diacylglycerol + sn-Glycerol 3-phosphate <=> CMP + Phosphatidylglycerophosphate (R01801, EC 2.7.8.5). Catalysed by CDP-diacylglycerol---glycerol-3-phosphate 3-phosphatidyltransferase: pgsA (BN44_60206).
* CDP-diacylglycerol + Phosphatidylglycerol <=> Cardiolipin. Phosphatidylglycerol + CDP-diacylglycerol <=> Cardiolipin + CMP (R02030, EC 2.7.8.41). Catalysed by cardiolipin synthase (CMP-forming): pgsA (BN44_40082).
* D-Glucose 6-phosphate <=> D-Glucose. ATP + D-Glucose <=> ADP + D-Glucose 6-phosphate (R00299, EC 2.7.1.2). Catalysed by glucokinase: BN44_10712.
* D-Glucose 6-phosphate <=> D-Fructose 6-phosphate (R00771, EC 5.3.1.9). Catalysed by glucose-6-phosphate isomerase: pgi.
* D-Glucose 6-phosphate <=> 1D-myo-Inositol 3-phosphate (R07324, EC 5.5.1.4). Catalysed by myo-inositol-1-phosphate synthase: ino (BN44_10055).
* D-Ornithine <=> 5-Amino-2-oxopentanoic acid. D-Ornithine + H2O + Oxygen <=> 5-Amino-2-oxopentanoic acid + Ammonia + Hydrogen peroxide (R02457, EC 1.4.3.3). Catalysed by D-amino-acid oxidase: aao.
* Glutathione <=> Cys-Gly. Glutathione + H2O <=> Cys-Gly + L-Glutamate (R00494, EC 3.4.19.13). Catalysed by gamma-glutamyltranspeptidase / glutathione hydrolase: ggtA (BN44_10845), BN44_50364.
* Cys-Gly <=> Glycine + L-Cysteine. Cys-Gly + H2O <=> L-Cysteine + Glycine (R00899, EC 3.4.11.1, 3.4.11.2). Catalysed by leucyl aminopeptidase: pepB (BN44_50150); aminopeptidase N: pepN (BN44_50451).
* Glutathione <=> (5-L-Glutamyl)-L-amino acid. Glutathione + L-Amino acid <=> Cys-Gly + (5-L-Glutamyl)-L-amino acid (R01262, EC 2.3.2.2). Catalysed by gamma-glutamyltranspeptidase / glutathione hydrolase: ggtA, BN44_50364.
* R-S-Glutathione <=> R-S-Cysteinylglycine. R-S-Glutathione + H2O <=> R-S-Cysteinylglycine + L-Glutamate (R03916, EC 2.3.2.2). Catalysed by gamma-glutamyltranspeptidase / glutathione hydrolase: ggtA, BN44_50364.
* R-S-Cysteinylglycine <=> S-Substituted L-cysteine. R-S-Cysteinylglycine + H2O <=> S-Substituted L-cysteine + Glycine (R04951, EC 3.4.11.1, 3.4.11.2). Catalysed by leucyl aminopeptidase: pepB; aminopeptidase N: pepN.
* L-Fuculose 1-phosphate <=> Glycerone phosphate. L-Fuculose 1-phosphate <=> Glycerone phosphate + (S)-Lactaldehyde (R02262, EC 4.1.2.17). Catalysed by L-fuculose-phosphate aldolase: fucA.
* Nitroalkane <=> Nitrite. Ethylnitronate + Oxygen + Reduced FMN <=> Acetaldehyde + Nitrite + FMN + H2O (R00025, EC 1.13.12.16). Catalysed by nitronate monooxygenase: BN44_10027, BN44_60243.
* Peptide <=> L-Proline. Peptide + H2O <=> L-Proline + Peptide (R00135, EC 3.4.11.5). Catalysed by proline iminopeptidase: pip (BN44_10919).
* L-Asparagine <=> L-Aspartate. L-Asparagine + H2O <=> L-Aspartate + Ammonia (R00485, EC 3.5.1.1). Catalysed by L-asparaginase: ansA (BN44_20102).
* L-Asparagine <=> L-Aspartate. ATP + L-Aspartate + L-Glutamine + H2O <=> AMP + Diphosphate + L-Asparagine + L-Glutamate (R00578, EC 6.3.5.4). Catalysed by asparagine synthase (glutamine-hydrolysing): asnB (BN44_50138).
* ITP <=> IMP. ITP + H2O <=> IMP + Diphosphate (R00720, EC 3.6.1.66). Catalysed by XTP/dITP diphosphohydrolase: BN44_11507; nucleoside triphosphate diphosphatase: BN44_11136.
* ITP <=> IDP. ATP + IDP <=> ADP + ITP (R00722, EC 2.7.4.6). Catalysed by nucleoside-diphosphate kinase: ndkA.
* Ethanol <=> Acetaldehyde. Ethanol + NADP+ <=> Acetaldehyde + NADPH + H+ (R00746, EC 1.1.1.2). Catalysed by alcohol dehydrogenase (NADP+): adhC (BN44_60542).
* Ethanol <=> Acetaldehyde. Ethanol + NAD+ <=> Acetaldehyde + NADH + H+ (R00754, EC 1.1.1.1). Catalysed by alcohol dehydrogenase: adh; S-(hydroxymethyl)glutathione dehydrogenase / alcohol dehydrogenase: adhB; alcohol dehydrogenase, propanol-preferring: adhA.
* D-Ribose <=> D-Ribose 5-phosphate. ATP + D-Ribose <=> ADP + D-Ribose 5-phosphate (R01051, EC 2.7.1.15). Catalysed by ribokinase: rbsK (BN44_50418).
* Butanal <=> Butanoyl-CoA. Butanal + CoA + NAD+ <=> Butanoyl-CoA + NADH + H+ (R01172, EC 1.2.1.10). Catalysed by acetaldehyde dehydrogenase: hsaG.
* O-Acetyl-L-homoserine <=> L-Homocysteine. O-Acetyl-L-homoserine + Hydrogen sulfide <=> L-Homocysteine + Acetate (R01287, EC 2.5.1.49). Catalysed by O-acetylhomoserine (thiol)-lyase: cysD.
* Cob(I)alamin <=> Cobamide coenzyme. ATP + Cob(I)alamin <=> Triphosphate + Cobamide coenzyme (R01492, EC 2.5.1.17). Catalysed by cob(I)alamin adenosyltransferase: BN44_11470; cob(I)alamin adenosyltransferase: cobO.
* Pyridoxal <=> Pyridoxamine. Pyridoxamine + H2O + Oxygen <=> Pyridoxal + Ammonia + Hydrogen peroxide (R01710, EC 1.4.3.5). Catalysed by pyridoxamine 5'-phosphate oxidase: pdxH.
* Pyridoxal <=> Pyridoxine. Pyridoxine + Oxygen <=> Pyridoxal + Hydrogen peroxide (R01711, EC 1.4.3.5). Catalysed by pyridoxamine 5'-phosphate oxidase: pdxH.
* (R)-S-Lactoylglutathione <=> (R)-Lactate. (R)-S-Lactoylglutathione + H2O <=> Glutathione + (R)-Lactate (R01736, EC 3.1.2.6). Catalysed by hydroxyacylglutathione hydrolase: BN44_60042.
* O-Acetyl-L-homoserine <=> L-Homoserine. Acetyl-CoA + L-Homoserine <=> CoA + O-Acetyl-L-homoserine (R01776, EC 2.3.1.31). Catalysed by homoserine O-acetyltransferase/O-succinyltransferase: metX.
* O-Acetyl-L-homoserine <=> L-Homocysteine. O-Acetyl-L-homoserine + Thiosulfate + Thioredoxin + H+ <=> L-Homocysteine + Sulfite + Thioredoxin disulfide + Acetate (R02026). Catalysed by cystathionine gamma-synthase: metB; O-acetylhomoserine (thiol)-lyase: cysD.
* Imidazole-4-acetaldehyde <=> Imidazole-4-acetate. Imidazole-4-acetaldehyde + NAD+ + H2O <=> Imidazole-4-acetate + NADH + H+ (R04065, EC 1.2.1.3). Catalysed by aldehyde dehydrogenase (NAD+): BN44_10176, BN44_10257, aldA.
* N-Methylhistamine <=> Methylimidazole acetaldehyde. N-Methylhistamine + H2O + Oxygen <=> Methylimidazole acetaldehyde + Ammonia + Hydrogen peroxide (R04674, EC 1.4.3.4). Catalysed by monoamine oxidase: aofH.
* Nicotinamide-beta-riboside <=> Nicotinamide. Nicotinamide-beta-riboside + Orthophosphate <=> Nicotinamide + alpha-D-Ribose 1-phosphate (R02294, EC 2.4.2.1). Catalysed by purine-nucleoside phosphorylase: deoD.
* Nicotinamide D-ribonucleotide <=> NAD+. NAD+ + H2O <=> AMP + Nicotinamide D-ribonucleotide (R00103, EC 3.6.1.22, 3.6.1.9). Catalysed by NAD+ diphosphatase: nudC; nucleoside triphosphate diphosphatase: BN44_11136.
* Nicotinamide D-ribonucleotide <=> NAD+. ATP + Nicotinamide D-ribonucleotide <=> Diphosphate + NAD+ (R00137, EC 2.7.7.1, 2.7.7.18). Catalysed by nicotinate-nucleotide adenylyltransferase: nadD; HTH-type transcriptional regulator, transcriptional repressor of NAD biosynthesis genes: nadR.
* Nicotinamide-beta-riboside <=> Nicotinamide D-ribonucleotide. ATP + Nicotinamide-beta-riboside <=> ADP + Nicotinamide D-ribonucleotide (R02324, EC 2.7.1.22). Catalysed by HTH-type transcriptional regulator, transcriptional repressor of NAD biosynthesis genes: nadR.
* Deoxycytidine <=> Deoxyuridine. Deoxycytidine + H2O <=> Deoxyuridine + Ammonia (R02485, EC 3.5.4.5). Catalysed by cytidine deaminase: cdd.
* Deoxyuridine <=> Uracil. Deoxyuridine + Orthophosphate <=> Uracil + 2-Deoxy-D-ribose 1-phosphate (R02484, EC 2.4.2.4, 2.4.2.1). Catalysed by thymidine phosphorylase: deoA; purine-nucleoside phosphorylase: deoD.
* beta-D-Fructose 6-phosphate <=> alpha-D-Glucose 6-phosphate. alpha-D-Glucose 6-phosphate <=> beta-D-Fructose 6-phosphate (R02740, EC 5.3.1.9). Catalysed by glucose-6-phosphate isomerase: pgi.
* 2-Deoxy-D-ribose 5-phosphate <=> D-Glyceraldehyde 3-phosphate. 2-Deoxy-D-ribose 5-phosphate <=> D-Glyceraldehyde 3-phosphate + Acetaldehyde (R01066, EC 4.1.2.4). Catalysed by deoxyribose-phosphate aldolase: deoC (BN44_10531).
* 2-Deoxy-D-ribose 5-phosphate <=> Deoxyribose. 2-Deoxy-D-ribose 5-phosphate + ADP <=> Deoxyribose + ATP (R02750, EC 2.7.1.15). Catalysed by ribokinase: rbsK.
* 3-Oxoacyl-[acyl-carrier protein] <=> (3R)-3-Hydroxyacyl-[acyl-carrier protein]. (3R)-3-Hydroxyacyl-[acyl-carrier protein] + NADP+ <=> 3-Oxoacyl-[acyl-carrier protein] + NADPH + H+ (R02767, EC 1.1.1.100). Catalysed by 3-oxoacyl-[acyl-carrier protein] reductase: fabG.
* UDP-N-acetylmuramoyl-L-alanine <=> UDP-N-acetylmuramoyl-L-alanyl-D-glutamate. ATP + UDP-N-acetylmuramoyl-L-alanine + D-Glutamate <=> ADP + Orthophosphate + UDP-N-acetylmuramoyl-L-alanyl-D-glutamate (R02783, EC 6.3.2.9). Catalysed by UDP-N-acetylmuramoylalanine--D-glutamate ligase: murD (BN44_50088).
* UDP-N-acetylmuramoyl-L-alanyl-gamma-D-glutamyl-L-lysine <=> UDPMurNAc(oyl-L-Ala-D-gamma-Glu-L-Lys-D-Ala-D-Ala). ATP + UDP-N-acetylmuramoyl-L-alanyl-gamma-D-glutamyl-L-lysine + D-Alanyl-D-alanine <=> ADP + Orthophosphate + UDPMurNAc(oyl-L-Ala-D-gamma-Glu-L-Lys-D-Ala-D-Ala) (R04573, EC 6.3.2.10). Catalysed by UDP-N-acetylmuramoyl-tripeptide--D-alanyl-D-alanine ligase: murF.
* UDPMurNAc(oyl-L-Ala-D-gamma-Glu-L-Lys-D-Ala-D-Ala) <=> MurAc(oyl-L-Ala-D-gamma-Glu-L-Lys-D-Ala-D-Ala)-diphospho-undecaprenol. UDPMurNAc(oyl-L-Ala-D-gamma-Glu-L-Lys-D-Ala-D-Ala) + di-trans,poly-cis-Undecaprenyl phosphate <=> UMP + MurAc(oyl-L-Ala-D-gamma-Glu-L-Lys-D-Ala-D-Ala)-diphospho-undecaprenol (R05629, EC 2.7.8.13). Catalysed by phospho-N-acetylmuramoyl-pentapeptide-transferase: murX.
* MurAc(oyl-L-Ala-D-gamma-Glu-L-Lys-D-Ala-D-Ala)-diphospho-undecaprenol <=> Undecaprenyl-diphospho-N-acetylmuramoyl-(N-acetylglucosamine)-L-alanyl-gamma-D-glutamyl-L-lysyl-D-alanyl-D-alanine. MurAc(oyl-L-Ala-D-gamma-Glu-L-Lys-D-Ala-D-Ala)-diphospho-undecaprenol + UDP-N-acetyl-alpha-D-glucosamine <=> Undecaprenyl-diphospho-N-acetylmuramoyl-(N-acetylglucosamine)-L-alanyl-gamma-D-glutamyl-L-lysyl-D-alanyl-D-alanine + UDP (R05662, EC 2.4.1.227). Catalysed by UDP-N-acetylglucosamine--N-acetylmuramyl-(pentapeptide) pyrophosphoryl-undecaprenol N-acetylglucosamine transferase: murG.
* Undecaprenyl-diphospho-N-acetylmuramoyl-(N-acetylglucosamine)-L-alanyl-gamma-D-glutamyl-L-lysyl-D-alanyl-D-alanine <=> Undecaprenyl-diphospho-N-acetylmuramoyl-(N-acetylglucosamine)-L-alanyl-D-isoglutaminyl-L-lysyl-D-alanyl-D-alanine. ATP + Undecaprenyl-diphospho-N-acetylmuramoyl-(N-acetylglucosamine)-L-alanyl-gamma-D-glutamyl-L-lysyl-D-alanyl-D-alanine + Ammonia <=> ADP + Orthophosphate + Undecaprenyl-diphospho-N-acetylmuramoyl-(N-acetylglucosamine)-L-alanyl-D-isoglutaminyl-L-lysyl-D-alanyl-D-alanine (R05030, EC 6.3.5.13). Catalysed by lipid II isoglutaminyl synthase (glutamine-hydrolysing): BN44_120112; lipid II isoglutaminyl synthase (glutamine-hydrolysing): BN44_120111.
* XTP <=> Xanthosine 5'-phosphate. XTP + H2O <=> Xanthosine 5'-phosphate + Diphosphate (R02720, EC 3.6.1.66). Catalysed by XTP/dITP diphosphohydrolase: BN44_11507.
* 5-Hydroxyindoleacetaldehyde <=> Serotonin. Serotonin + H2O + Oxygen <=> 5-Hydroxyindoleacetaldehyde + Ammonia + Hydrogen peroxide (R02908, EC 1.4.3.4). Catalysed by monoamine oxidase: aofH.
* Pantetheine <=> Pantetheine 4'-phosphate. ATP + Pantetheine <=> ADP + Pantetheine 4'-phosphate (R02971, EC 2.7.1.33). Catalysed by type I pantothenate kinase: coaA; type III pantothenate kinase: BN44_110096.
* UDP-N-acetylmuramoyl-L-alanine <=> UDP-N-acetylmuramate. ATP + UDP-N-acetylmuramate + L-Alanine <=> ADP + Orthophosphate + UDP-N-acetylmuramoyl-L-alanine (R03193, EC 6.3.2.8). Catalysed by UDP-N-acetylmuramate--alanine ligase: murC (BN44_50084).
* O-Acetyl-L-homoserine <=> L-Cystathionine. O-Acetyl-L-homoserine + L-Cysteine <=> L-Cystathionine + Acetate (R03217, EC 2.5.1.48). Catalysed by cystathionine gamma-synthase: metB.
* 4-Trimethylammoniobutanal <=> 4-Trimethylammoniobutanoate. 4-Trimethylammoniobutanal + NAD+ + H2O <=> 4-Trimethylammoniobutanoate + NADH + H+ (R03283, EC 1.2.1.3). Catalysed by aldehyde dehydrogenase (NAD+): BN44_10176, BN44_10257, aldA.
* 2-Carboxy-2,5-dihydro-5-oxofuran-2-acetate <=> 2-Oxo-2,3-dihydrofuran-5-acetate. 2-Carboxy-2,5-dihydro-5-oxofuran-2-acetate <=> 2-Oxo-2,3-dihydrofuran-5-acetate + CO2 (R03470, EC 4.1.1.44). Catalysed by 4-carboxymuconolactone decarboxylase: BN44_10843.
* Carbamate <=> Carbamoyl phosphate. ATP + Carbamate <=> ADP + Carbamoyl phosphate (R01395, EC 6.3.5.5). Catalysed by carbamoyl-phosphate synthase large subunit: carB; carbamoyl-phosphate synthase small subunit: carA.
* D-Allose 6-phosphate <=> D-Allulose 6-phosphate (R09030, EC 5.3.1.6). Catalysed by ribose 5-phosphate isomerase B: rpiB.
* L-Selenocysteine <=> L-Alanine + Hydrogen selenide. L-Selenocysteine + Reduced acceptor <=> Hydrogen selenide + L-Alanine + Acceptor (R03599, EC 4.4.1.16). Catalysed by cysteine desulfurase / selenocysteine lyase: csd (BN44_20018).
* Aminoacetone <=> Methylglyoxal. Aminoacetone + H2O + Oxygen <=> Methylglyoxal + Ammonia + Hydrogen peroxide (R02529, EC 1.4.3.4). Catalysed by monoamine oxidase: aofH.
* Glutaminyl-tRNA <=> L-Glutamyl-tRNA(Gln). Glutaminyl-tRNA + L-Glutamate + Orthophosphate + ADP <=> L-Glutamyl-tRNA(Gln) + L-Glutamine + ATP + H2O (R03905, EC 6.3.5.7). Catalysed by aspartyl-tRNA(Asn)/glutamyl-tRNA(Gln) amidotransferase subunit A: gatA (BN44_60499); aspartyl-tRNA(Asn)/glutamyl-tRNA(Gln) amidotransferase subunit B: gatB (BN44_60497); aspartyl-tRNA(Asn)/glutamyl-tRNA(Gln) amidotransferase subunit C: gatC (BN44_60500).
* 3-Hydroxyisovaleryl-CoA <=> 3-Methylcrotonyl-CoA. 3-Hydroxyisovaleryl-CoA <=> 3-Methylcrotonyl-CoA + H2O (R04137, EC 4.2.1.17). Catalysed by enoyl-CoA hydratase: echA; 3-hydroxyacyl-CoA dehydrogenase / enoyl-CoA hydratase / 3-hydroxybutyryl-CoA epimerase: fadB.
* (2S,3S)-3-Hydroxy-2-methylbutanoyl-CoA <=> 2-Methylacetoacetyl-CoA. (2S,3S)-3-Hydroxy-2-methylbutanoyl-CoA + NAD+ <=> 2-Methylacetoacetyl-CoA + NADH + H+ (R04203, EC 1.1.1.35). Catalysed by 3-hydroxyacyl-CoA dehydrogenase / enoyl-CoA hydratase / 3-hydroxybutyryl-CoA epimerase: fadB.
* (2S,3S)-3-Hydroxy-2-methylbutanoyl-CoA <=> 2-Methylbut-2-enoyl-CoA. (2S,3S)-3-Hydroxy-2-methylbutanoyl-CoA <=> 2-Methylbut-2-enoyl-CoA + H2O (R04204, EC 4.2.1.17). Catalysed by enoyl-CoA hydratase: echA; 3-hydroxyacyl-CoA dehydrogenase / enoyl-CoA hydratase / 3-hydroxybutyryl-CoA epimerase: fadB.
* 2-Methylbut-2-enoyl-CoA <=> (S)-2-Methylbutanoyl-CoA. (S)-2-Methylbutanoyl-CoA + Acceptor <=> 2-Methylbut-2-enoyl-CoA + Reduced acceptor (R03172, EC 1.3.8.5, 1.3.8.7). Catalysed by acyl-CoA dehydrogenase: fadE; short-chain 2-methylacyl-CoA dehydrogenase: fadE.
* O-1-Alk-1-enyl-2-acyl-sn-glycero-3-phosphoethanolamine <=> 1-Alkenyl-2-acylglycerol. O-1-Alk-1-enyl-2-acyl-sn-glycero-3-phosphoethanolamine + H2O <=> 1-Alkenyl-2-acylglycerol + Ethanolamine phosphate (R07381, EC 3.1.4.3). Catalysed by phospholipase C: plcD, plcC, plcB, plcA.
* Cortolone <=> Tetrahydrocortisone. Cortolone + NAD+ <=> Tetrahydrocortisone + NADH + H+ (R04831, EC 1.1.1.53). Catalysed by 3alpha(or 20beta)-hydroxysteroid dehydrogenase: fabG (BN44_40286).
* Cortol <=> Urocortisol. Cortol + NAD+ <=> Urocortisol + NADH + H+ (R04834, EC 1.1.1.53). Catalysed by 3alpha(or 20beta)-hydroxysteroid dehydrogenase: fabG.
* Pregnanediol <=> Pregnanolone. Pregnanediol + NAD+ <=> Pregnanolone + NADH + H+ (R04847, EC 1.1.1.53). Catalysed by 3alpha(or 20beta)-hydroxysteroid dehydrogenase: fabG.
* Phenylpropanoate <=> cis-3-(Carboxy-ethyl)-3,5-cyclo-hexadiene-1,2-diol. Phenylpropanoate + Oxygen + NADH + H+ <=> cis-3-(Carboxy-ethyl)-3,5-cyclo-hexadiene-1,2-diol + NAD+ (R06782, EC 1.14.12.19). Catalysed by 3-phenylpropionate/trans-cinnamate dioxygenase ferredoxin reductase component: BN44_40132.
* 5-Hydroxyindoleacetaldehyde <=> 5-Hydroxyindoleacetate. 5-Hydroxyindoleacetaldehyde + NAD+ + H2O <=> 5-Hydroxyindoleacetate + H+ + NADH (R04903, EC 1.2.1.3). Catalysed by aldehyde dehydrogenase (NAD+): BN44_10176, BN44_10257, aldA.
* 5-Hydroxykynurenamine <=> 4,6-Dihydroxyquinoline. 5-Hydroxykynurenamine + H2O + Oxygen <=> 4,6-Dihydroxyquinoline + Ammonia + Hydrogen peroxide + H2O (R04908, EC 1.4.3.4). Catalysed by monoamine oxidase: aofH.
* L-Selenocysteine <=> L-Selenocystathionine. O-Phosphorylhomoserine + L-Selenocysteine <=> L-Selenocystathionine + Orthophosphate (R04944, EC 2.5.1.48). Catalysed by cystathionine gamma-synthase: metB.
* L-Selenocystathionine <=> Selenohomocysteine. L-Selenocystathionine + H2O <=> Selenohomocysteine + Ammonia + Pyruvate (R04941, EC 4.4.1.13). Catalysed by cysteine-S-conjugate beta-lyase: BN44_10092, BN44_50244.
* Selenohomocysteine <=> L-Selenomethionine. Selenohomocysteine + 5-Methyltetrahydropteroyltri-L-glutamate <=> L-Selenomethionine + Tetrahydropteroyltri-L-glutamate (R09365, EC 2.1.1.13, 2.1.1.14). Catalysed by 5-methyltetrahydrofolate--homocysteine methyltransferase: metH; 5-methyltetrahydropteroyltriglutamate--homocysteine methyltransferase: metE.
* L-Selenomethionine <=> Selenomethionyl-tRNA(Met). ATP + L-Selenomethionine + tRNA(Met) <=> AMP + Diphosphate + Selenomethionyl-tRNA(Met) (R04773, EC 6.1.1.10). Catalysed by methionyl-tRNA synthetase: metS (BN44_11121).
* L-Selenocysteine <=> L-Selenocystathionine. O-Succinyl-L-homoserine + L-Selenocysteine <=> L-Selenocystathionine + Succinate (R04946, EC 2.5.1.48). Catalysed by cystathionine gamma-synthase: metB.
* trans-3-Chloroacrylic acid <=> trans-3-Chloroallyl aldehyde. trans-3-Chloroallyl aldehyde + H2O <=> trans-3-Chloroacrylic acid + 2 H+ (R05237, EC 1.2.1.3). Catalysed by aldehyde dehydrogenase (NAD+): BN44_10176, BN44_10257, aldA.
* trans-3-Chloroallyl aldehyde <=> trans-3-Chloro-2-propene-1-ol. trans-3-Chloro-2-propene-1-ol + NAD+ <=> trans-3-Chloroallyl aldehyde + NADH + H+ (R05233, EC 1.1.1.1). Catalysed by alcohol dehydrogenase: adh; S-(hydroxymethyl)glutathione dehydrogenase / alcohol dehydrogenase: adhB; alcohol dehydrogenase, propanol-preferring: adhA.
* trans-3-Chloro-2-propene-1-ol <=> trans-1,3-Dichloropropene. trans-1,3-Dichloropropene + H2O <=> trans-3-Chloro-2-propene-1-ol + Hydrochloric acid (R05367, EC 3.8.1.5). Catalysed by haloalkane dehalogenase: BN44_40093, dhmA (BN44_50246), dhaA (BN44_60039).
* cis-3-Chloroacrylic acid <=> cis-3-Chloroallyl aldehyde. cis-3-Chloroallyl aldehyde + H2O <=> cis-3-Chloroacrylic acid + 2 H+ (R05238, EC 1.2.1.3). Catalysed by aldehyde dehydrogenase (NAD+): BN44_10176, BN44_10257, aldA.
* cis-3-Chloroallyl aldehyde <=> cis-3-Chloro-2-propene-1-ol. cis-3-Chloro-2-propene-1-ol + NAD+ <=> cis-3-Chloroallyl aldehyde + NADH + H+ (R05234, EC 1.1.1.1). Catalysed by alcohol dehydrogenase: adh; S-(hydroxymethyl)glutathione dehydrogenase / alcohol dehydrogenase: adhB; alcohol dehydrogenase, propanol-preferring: adhA.
* cis-3-Chloro-2-propene-1-ol <=> cis-1,3-Dichloropropene. cis-1,3-Dichloropropene + H2O <=> cis-3-Chloro-2-propene-1-ol + Hydrochloric acid (R05368, EC 3.8.1.5). Catalysed by haloalkane dehalogenase: BN44_40093, dhmA, dhaA.
* Chloroacetic acid <=> Chloroacetaldehyde. Chloroacetaldehyde + NAD+ + H2O <=> Chloroacetic acid + NADH + H+ (R05286, EC 1.2.1.3). Catalysed by aldehyde dehydrogenase (NAD+): BN44_10176, BN44_10257, aldA.
* 2-Chloroethanol <=> 1,2-Dichloroethane. 1,2-Dichloroethane + H2O <=> 2-Chloroethanol + Hydrochloric acid (R05284, EC 3.8.1.5). Catalysed by haloalkane dehalogenase: BN44_40093, dhmA, dhaA.
* cis-2-Chloro-4-carboxymethylenebut-2-en-1,4-olide <=> 2-Chloromaleylacetate. cis-2-Chloro-4-carboxymethylenebut-2-en-1,4-olide + H2O <=> 2-Chloromaleylacetate (R05511, EC 3.1.1.45). Catalysed by carboxymethylenebutenolidase: BN44_40345.
* Cobalt-precorrin 3 <=> Cobalt-precorrin 4. Cobalt-precorrin 3 + S-Adenosyl-L-methionine <=> Cobalt-precorrin 4 + S-Adenosyl-L-homocysteine (R05809, EC 2.1.1.131). Catalysed by precorrin-2 C20-methyltransferase / precorrin-3B C17-methyltransferase: cobIJ.
* 4-Fluoromuconolactone <=> 2-Maleylacetate. 4-Fluoromuconolactone + H2O <=> 2-Maleylacetate + Hydrofluoric acid (R08121, EC 3.1.1.45). Catalysed by carboxymethylenebutenolidase: BN44_40345.
* Linamarin <=> Acetone cyanohydrin. Linamarin + H2O <=> Acetone cyanohydrin + beta-D-Glucose (R10040, EC 3.2.1.21). Catalysed by beta-glucosidase: bglS.
* Biotin sulfoxide <=> Biotin. Biotin sulfoxide + NADPH + H+ <=> Biotin + NADP+ + H2O (R10127, EC 1.-.-.-). Catalysed by biotin/methionine sulfoxide reductase: bisC (BN44_11619).
* (S)-2-Aminobutanoate <=> 2-Oxobutanoate. (S)-2-Aminobutanoate + 2-Oxoglutarate <=> 2-Oxobutanoate + L-Glutamate (R10991, EC 2.6.1.42). Catalysed by branched-chain amino acid aminotransferase: ilvE.
* (S)-2-Aminobutanoate <=> gamma-L-Glutamyl-L-2-aminobutyrate. ATP + L-Glutamate + (S)-2-Aminobutanoate <=> ADP + Orthophosphate + gamma-L-Glutamyl-L-2-aminobutyrate (R10993, EC 6.3.2.2). Catalysed by glutamate---cysteine ligase: BN44_120102.
* Triacylated phosphatidyl-myo-inositol tetramannoside <=> Triacylated phosphatidyl-myo-inositol pentamannoside. beta-D-Mannosylphosphodecaprenol + Triacylated phosphatidyl-myo-inositol tetramannoside <=> Decaprenol phosphate + Triacylated phosphatidyl-myo-inositol pentamannoside (R11997, EC 2.4.1.-). Catalysed by alpha-1,2-mannosyltransferase: pimE (BN44_11296).
* Bilirubin <=> Biliverdin. Bilirubin + Oxidised coenzyme F420-(gamma-Glu)n <=> Biliverdin + Reduced coenzyme F420-(gamma-Glu)n (R12481, EC 1.3.98.-). Catalysed by F420H(2)-dependent biliverdin reductase: BN44_40366.
* Daidzin <=> Daidzein. Daidzin + H2O <=> Daidzein + beta-D-Glucose (R13051, EC 3.2.1.21). Catalysed by beta-glucosidase: bglS.
* 1,3,4,6-Tetrachloro-1,4-cyclohexadiene + H2O <=> 2,4,5-Trichloro-2,5-cyclohexadiene-1-ol + Hydrochloric acid (R05369, EC 3.8.1.5). Catalysed by haloalkane dehalogenase: BN44_40093, dhmA, dhaA.
* 2,4,5-Trichloro-2,5-cyclohexadiene-1-ol + H2O <=> 2,5-Dichloro-2,5-cyclohexadiene-1,4-diol + Hydrochloric acid (R05370, EC 3.8.1.5). Catalysed by haloalkane dehalogenase: BN44_40093, dhmA, dhaA.

Other genes on the map:
* BN44_10830: Conserved protein of unknown function [K01822; EC 5.3.3.1]
* atpB (BN44_11459): F0 sector of membrane-bound ATP synthase, subunit A [K02108]
* atpF (BN44_11461): Putative ATP synthase B chain AtpF [K02109]
* atpH (BN44_11462): Putative ATP synthase Delta chain AtpH [K02109, K02113]
* atpE (BN44_11460): Putative ATP synthase C chain AtpE (lipid-binding protein) (dicyclohexylcarbodiimide-binding protein) [K02110]
* atpA (BN44_11463): Putative ATP synthase Alpha chain AtpA [K02111; EC 7.1.2.2, 7.2.2.1]
* atpD (BN44_11465): Putative ATP synthase beta chain AtpD [K02112; EC 7.1.2.2, 7.2.2.1]
* atpC (BN44_11466): Putative ATP synthase Epsilon chain AtpC [K02114]
* atpG (BN44_11464): Putative ATP synthase gamma chain AtpG [K02115]
* ctaD (BN44_60539): Putative cytochrome C oxidase polypeptide I CtaD (cytochrome AA3 subunit 1) [K02274; EC 7.1.1.9]
* ctaC (BN44_50137): Putative transmembrane cytochrome C oxidase (subunit II) CtaC [K02275; EC 7.1.1.9]
* ctaE (BN44_50130): Putative cytochrome C oxidase (subunit III) CtaE [K02276; EC 7.1.1.9]
* pbpB (BN44_50097): Putative penicillin-binding membrane protein PbpB [K03587; EC 3.4.16.4]
* ndhA (BN44_10434): Putative membrane NADH dehydrogenase NdhA [K03885; EC 1.6.5.9]
* BN44_40071: Putative dehydrogenase [K03885; EC 1.6.5.9]
* ndh (BN44_40115): Putative NADH dehydrogenase Ndh [K03885; EC 1.6.5.9]
* qcrC (BN44_50131): Putative ubiquinol-cytochrome C reductase QcrC (cytochrome C subunit) [K03889; EC 7.1.1.8]
* qcrA (BN44_50132): Putative Rieske iron-sulfur protein QcrA [K03890; EC 7.1.1.8]
* qcrB (BN44_50133): Ubiquinol-cytochrome C reductase cytochrome b subunit [K03891; EC 7.1.1.8]
* pbpA (BN44_10022): Putative penicillin-binding protein PbpA [K05364]
* dacB (BN44_60386): Putative D-alanyl-D-alanine carboxypeptidase DacB2 (penicillin-binding protein) (DD-peptidase) (DD-carboxypeptidase) (PBP) (DD-transpeptidase) (serine-type D-Ala-D-Ala carboxypeptidase) (D-amino acid hydrolase) [K07258; EC 3.4.16.4]
* dacB (BN44_70129): Putative penicillin-binding protein DacB1 (d-alanyl-d-alanine carboxypeptidase) (dd-peptidase) (dd-carboxypeptidase) (PBP) (dd-transpeptidase) (serine-type d-Ala-d-Ala carboxypeptidase) (d-amino acid hydrolase) [K07258; EC 3.4.16.4]
* BN44_120016: Conserved protein of unknown function [K07259; EC 3.4.16.4, 3.4.21.-]
* BN44_120200: Conserved membrane protein of unknown function [K13686; EC 2.4.2.46]
* BN44_120212: Conserved membrane protein of unknown function [K13687; EC 2.4.2.-]
* BN44_20194: Conserved membrane protein of unknown function, putative mannosyltransferase [K14340; EC 2.4.1.-]
* sapM (BN44_70103): Acid phosphatase (acid phosphomonoesterase) (phosphomonoesterase) (glycerophosphatase) [K21302; EC 3.1.3.64]
* desA (BN44_70010): Putative linoleoyl-CoA desaturase (delta(6)-desaturase) [K22769; EC 1.14.19.-]
* BN44_70011: Putative oxidoreductase [K22770]
* BN44_50136: Conserved membrane protein of unknown function [K27109; EC 7.1.1.9]
* BN44_70054: Conserved protein of unknown function, (CpsA-related protein) [K27775]

The pathway described above: Metabolic pathways - Mycobacterium canettii CIPT 140060008
KEGG pathway mcq01100

Modules complete in this genome:
* Valine/isoleucine biosynthesis, pyruvate => valine / 2-oxobutanoate => isoleucine (M00019)
* Serine biosynthesis, glycerate-3P => serine (M00020)
* Cysteine biosynthesis, serine => cysteine (M00021)
* GABA (gamma-Aminobutyrate) shunt (M00027)
* Fumarate reductase, prokaryotes (M00150)
* C10-C20 isoprenoid biosynthesis, bacteria (M00364)
* C10-C20 isoprenoid biosynthesis, archaea (M00365)
* Histidine biosynthesis, PRPP => histidine (M00026)
* Ornithine biosynthesis, glutamate => ornithine (M00028)
* De novo purine biosynthesis, PRPP + glutamine => IMP (M00048)
* Adenine ribonucleotide biosynthesis, IMP => ADP,ATP (M00049)
* Guanine ribonucleotide biosynthesis, IMP => GDP,GTP (M00050)
* Pyrimidine ribonucleotide biosynthesis, UMP => UDP/UTP,CDP/CTP (M00052)
* Deoxyribonucleotide biosynthesis, ADP/GDP/CDP/UDP => dATP/dGTP/dCTP/dUTP (M00053)
* beta-Oxidation, acyl-CoA synthesis (M00086)
* NADH:quinone oxidoreductase, prokaryotes (M00144)
* Succinate dehydrogenase, prokaryotes (M00149)
* Citrate cycle, first carbon oxidation, oxaloacetate => 2-oxoglutarate (M00010)
* Citrate cycle, second carbon oxidation, 2-oxoglutarate => oxaloacetate (M00011)
* Glyoxylate cycle (M00012)
* Glycolysis, core module involving three-carbon compounds (M00002)
* Gluconeogenesis, oxaloacetate => fructose-6P (M00003)
* Pentose phosphate pathway (Pentose phosphate cycle) (M00004)
* PRPP biosynthesis, ribose-5P => PRPP (M00005)
* Pentose phosphate pathway, oxidative phase, glucose-6P => ribulose-5P (M00006)
* Glycolysis (Embden-Meyerhof pathway), glucose => pyruvate (M00001)
* NAD biosynthesis, aspartate => quinolinate => NAD (M00115)
* Pantothenate biosynthesis, valine/L-aspartate => pantothenate (M00119)
* Pentose phosphate pathway, non-oxidative phase, fructose-6P => ribose-5P (M00007)
* Citrate cycle (TCA cycle, Krebs cycle) (M00009)
* Proline biosynthesis, glutamate => proline (M00015)
* Lysine biosynthesis, succinyl-DAP pathway, aspartate => lysine (M00016)
* Methionine biosynthesis, aspartate => homoserine => methionine (M00017)
* Threonine biosynthesis, aspartate => homoserine => threonine (M00018)
* Coenzyme A biosynthesis, pantothenate => CoA (M00120)
* Cobalamin biosynthesis, cobyrinate a,c-diamide => cobalamin (M00122)
* Biotin biosynthesis, pimeloyl-ACP/CoA => biotin (M00123)
* C5 isoprenoid biosynthesis, non-mevalonate pathway (M00096)
* Acylglycerol degradation (M00098)
* Propanoyl-CoA metabolism, propanoyl-CoA => succinyl-CoA (M00741)
* Assimilatory sulfate reduction, sulfate => H2S (M00176)
* Cytochrome bc1 complex respiratory unit (M00151)
* Cytochrome c oxidase, prokaryotes (M00155)
* UDP-Glc biosynthesis, Glc => UDP-Glc (M00549)
* Glycine cleavage system (M00621)
* UDP-Gal biosynthesis, Gal => UDP-Gal (M00554)
* Dissimilatory nitrate reduction, nitrate => ammonia (M00530)
* Isoleucine biosynthesis, threonine => 2-oxobutanoate => isoleucine (M00570)
* F-type ATPase, prokaryotes and chloroplasts (M00157)
* Phosphate acetyltransferase-acetate kinase pathway, acetyl-CoA => acetate (M00579)
* Leucine biosynthesis, 2-oxoisovalerate => 2-oxoisocaproate (M00432)
* Fatty acid biosynthesis, initiation (M00082)
* Fatty acid biosynthesis, elongation (M00083)
* Pyruvate oxidation, pyruvate => acetyl-CoA (M00307)
* beta-Oxidation (M00087)
* Phosphatidylethanolamine (PE) biosynthesis, PA => PS => PE (M00093)
* Arginine biosynthesis, ornithine => arginine (M00844)
* Siroheme biosynthesis, glutamyl-tRNA => siroheme (M00846)
* dTDP-L-Rha biosynthesis, Glc-1P => dTDP-L-Rha (M00793)
* Glycogen biosynthesis, glucose-1P => glycogen/starch (M00854)
* Lipoic acid biosynthesis, plants and bacteria, octanoyl-ACP => dihydrolipoyl-E2/H (M00881)
* Pyrimidine deoxyribonucleotide biosynthesis, UDP => dTTP (M00938)
* Proline degradation, proline => glutamate (M00970)
* Proline metabolism (M00972)
* Heme biosynthesis, bacteria, glutamyl-tRNA => coproporphyrin III => heme (M00926)
* UDP-GlcNAc biosynthesis, prokaryotes, Fru-6P => UDP-GlcNAc (M00909)
* Pyridoxal phosphate biosynthesis, R5P + glyceraldehyde-3P + glutamine => pyridoxal-P (M00916)
* UDP-MurNAc biosynthesis, Fru-6P => UDP-MurNAc (M00995)
* GDP-L-Fuc biosynthesis, GDP-Man => GDP-L-Fuc (M01016)
* Ergothioneine biosynthesis, bacteria, histidine => ergothioneine (M01062)
* Ornithine-ammonia cycle (M00978)
* Galactofuranan biosynthesis, decaprenyl phosphate + UDP-GlcNAc (+ dTDP-Rha/UDP-Galf) => GL-5 (M00888)
* Mycolic acid biosynthesis, meromycolic acid + alpha-carboxyacyl-CoA + trehalose => TMM => TDM/mAGP/GMM (M00887)
* UDP-Galf biosynthesis, UDP-Glc => UDP-Galf (M01004)
* Meromycolic acid biosynthesis, initiation and elongation FAS II (KasA) (M00885)
* Methylcitrate cycle (M00982)
* GDP-Man biosynthesis, Fru-6P => GDP-Man (M01000)
* GDP-D-Rha biosynthesis, GDP-Man => GDP-D-Rha (M01018)
* Meromycolic acid biosynthesis, initiation and elongation FAS II (KasA and KasB) (M00886)

Related pathways:
* Glycolysis / Gluconeogenesis; Citrate cycle (TCA cycle); Pentose phosphate pathway; Pentose and glucuronate interconversions; Fructose and mannose metabolism; Galactose metabolism; Ascorbate and aldarate metabolism; Fatty acid biosynthesis; Fatty acid degradation; Steroid biosynthesis; Secondary bile acid biosynthesis; Ubiquinone and other terpenoid-quinone biosynthesis; Oxidative phosphorylation; Arginine biosynthesis; Purine metabolism; Pyrimidine metabolism; Alanine, aspartate and glutamate metabolism; Glycine, serine and threonine metabolism; Monobactam biosynthesis; Cysteine and methionine metabolism; Valine, leucine and isoleucine degradation; Valine, leucine and isoleucine biosynthesis; Lysine biosynthesis; Lysine degradation; Penicillin and cephalosporin biosynthesis; Arginine and proline metabolism; Carbapenem biosynthesis; Histidine metabolism; Tyrosine metabolism; Phenylalanine metabolism; Chlorocyclohexane and chlorobenzene degradation; Benzoate degradation; Fluorobenzoate degradation; Tryptophan metabolism; Phenylalanine, tyrosine and tryptophan biosynthesis; Novobiocin biosynthesis; beta-Alanine metabolism; Taurine and hypotaurine metabolism; Selenocompound metabolism; Cyanoamino acid metabolism; D-Amino acid metabolism; Glutathione metabolism; Starch and sucrose metabolism; Other types of O-glycan biosynthesis; Mannose type O-glycan biosynthesis; Amino sugar and nucleotide sugar metabolism; Streptomycin biosynthesis; Polyketide sugar unit biosynthesis; Acarbose and validamycin biosynthesis; Lipopolysaccharide biosynthesis; O-Antigen nucleotide sugar biosynthesis; O-Antigen repeat unit biosynthesis; Exopolysaccharide biosynthesis; Peptidoglycan biosynthesis; Teichoic acid biosynthesis; Glycerolipid metabolism; Inositol phosphate metabolism; Glycerophospholipid metabolism; Ether lipid metabolism; Lipoarabinomannan (LAM) biosynthesis; Arabinogalactan biosynthesis - Mycobacterium; alpha-Linolenic acid metabolism; Sphingolipid metabolism; Pyruvate metabolism; Dioxin degradation; Xylene degradation; Toluene degradation; Chloroalkane and chloroalkene degradation; Naphthalene degradation; Aminobenzoate degradation; Glyoxylate and dicarboxylate metabolism; Propanoate metabolism; Styrene degradation; Butanoate metabolism; C5-Branched dibasic acid metabolism; One carbon pool by folate; Methane metabolism; Carbon fixation by Calvin cycle; Other carbon fixation pathways; Thiamine metabolism; Riboflavin metabolism; Vitamin B6 metabolism; Nicotinate and nicotinamide metabolism; Pantothenate and CoA biosynthesis; Biotin metabolism; Lipoic acid metabolism; Folate biosynthesis; Porphyrin metabolism; Terpenoid backbone biosynthesis; Limonene degradation; Carotenoid biosynthesis; Pinene, camphor and geraniol degradation; Nitrogen metabolism; Sulfur metabolism; Caprolactam degradation; Degradation of flavonoids; Drug metabolism - other enzymes; Steroid degradation; Biosynthesis of various plant secondary metabolites; Biosynthesis of unsaturated fatty acids; Biosynthesis of siderophore group nonribosomal peptides
